AGORA2 Vibrio mimicus SX 4: Thiamine metabolism
Organism: Vibrio mimicus SX 4
9 reactions and 12 genes.

1. 4-amino-5-hydroxymethyl-2-methylpyrimidine synthetase
   5-amino-1-(5-phospho-D-ribosyl)imidazole + H2O → 4-Amino-5-hydroxymethyl-2-methylpyrimidine + glycolaldehyde + 0.5 O2 + phosphate  (cytosol)
   Genes: SX4_RS01935

2. hydroxymethylpyrimidine kinase (ATP), EC 2.7.1.49
   4-Amino-5-hydroxymethyl-2-methylpyrimidine + ATP → 4-Amino-2-methyl-5-phosphomethylpyrimidine + ADP + H+  (cytosol)
   Genes: SX4_RS14845

3. phosphomethylpyrimidine kinase, EC 2.7.4.7
   4-Amino-2-methyl-5-phosphomethylpyrimidine + ATP → 2-Methyl-4-amino-5-hydroxymethylpyrimidine diphosphate + ADP  (cytosol)
   Genes: SX4_RS14845

4. thiamine-phosphate diphosphorylase, EC 2.5.1.3
   2-Methyl-4-amino-5-hydroxymethylpyrimidine diphosphate + 4-Methyl-5-(2-phosphoethyl)-thiazole + H+ → Diphosphate + Thiamin monophosphate  (cytosol)
   Genes: SX4_RS01930

5. thiamine-phosphate kinase, EC 2.7.4.16
   ATP + Thiamin monophosphate → ADP + Thiamine diphosphate  (cytosol)
   Genes: SX4_RS15890 or WP_050412793.1

6. 4-amino-2-methyl-5-phosphomethylpyrimidine synthetase
   5-amino-1-(5-phospho-D-ribosyl)imidazole + H2O + NAD+ → 4-Amino-2-methyl-5-phosphomethylpyrimidine + 2 Formate + 3 H+ + NADH  (cytosol)

7. thiazole phosphate synthesis
   ATP + L-cysteine + 1-deoxy-D-xylulose 5-phosphate + L-tyrosine → 4-Hydroxy-benzyl alcohol + 4-Methyl-5-(2-phosphoethyl)-thiazole + L-alanine + AMP + CO2 + H2O + H+ + Diphosphate  (cytosol)
   Genes: unknown gene and SX4_RS01915 and SX4_RS01925 and SX4_RS01920 and unknown genes

8. thiamine kinase, EC 2.7.1.89
   ATP + Thiamin → ADP + H+ + Thiamin monophosphate  (cytosol)
   Genes: SX4_RS17810 or WP_001062929.1

9. thiaminase, EC 3.5.99.2
   H2O + Thiamin → 4-Amino-5-hydroxymethyl-2-methylpyrimidine + 4-Methyl-5-(2-hydroxyethyl)-thiazole + H+  (cytosol)
   Genes: SX4_RS09825 or nagB [WP_001237052.1]

Genes: SX4_RS01935, SX4_RS14845, SX4_RS01915, SX4_RS01925, SX4_RS01920, SX4_RS17810, WP_001062929.1, SX4_RS09825, nagB, SX4_RS15890, WP_050412793.1, SX4_RS01930